One subsystem of 328814.0 (lanl/friendlyNets), a genome-scale metabolic model of Alistipes shahii: 3 reactions.
The model file names no subsystems; reactions are grouped by the subsystem or pathway that their identifiers have in BiGG, VMH, KEGG or MetaCyc, so a group may be only a fragment of its pathway.

- L-Threonine -> 2-Aminobut-2-enoate + H2O in the cytosol. rxn45899_c0, no gene assigned.
- 2-Aminobut-2-enoate -> 2-iminiobutanoate in the cytosol. rxn47659_c0, no gene assigned.
- H2O + 2-iminiobutanoate -> NH3 + 2-Oxobutyrate in the cytosol. rxn43798_c0 (EC 3.5.99.10), no gene assigned.

Subsystem: superpathway of branched chain amino acid biosynthesis